One subsystem of iNRG857_1313 (pascalaldo/bigg_models_data), a genome-scale metabolic model of an organism or community that the file does not name: 329 reactions and 235 genes (part 1 of 2).
The model file names no subsystems; reactions are grouped by the subsystem or pathway that their identifiers have in BiGG, VMH, KEGG or MetaCyc, so a group may be only a fragment of its pathway.

- 1,2-Diacyl-sn-glycerol (didodecanoyl, n-C12:0) [periplasm] -> 1,2-Diacyl-sn-glycerol (didodecanoyl, n-C12:0) [cytosol]. 1,2 diacylglycerol transport via flipping (periplasm to cytoplasm, n-C12:0), no gene assigned.
- 1,2-Diacyl-sn-glycerol (ditetradecanoyl, n-C14:0) [periplasm] -> 1,2-Diacyl-sn-glycerol (ditetradecanoyl, n-C14:0) [cytosol]. 1,2 diacylglycerol transport via flipping (periplasm to cytoplasm, n-C14:0), no gene assigned.
- 1,2-Diacyl-sn-glycerol (ditetradec-7-enoyl, n-C14:1) [periplasm] -> 1,2-Diacyl-sn-glycerol (ditetradec-7-enoyl, n-C14:1) [cytosol]. 1,2 diacylglycerol transport via flipping (periplasm to cytoplasm, n-C14:1), no gene assigned.
- 1,2-Diacyl-sn-glycerol (dihexadecanoyl, n-C16:0) [periplasm] -> 1,2-Diacyl-sn-glycerol (dihexadecanoyl, n-C16:0) [cytosol]. 1,2 diacylglycerol transport via flipping (periplasm to cytoplasm, n-C16:0), no gene assigned.
- 1,2-Diacyl-sn-glycerol (dihexadec-9-enoyl, n-C16:1) [periplasm] -> 1,2-Diacyl-sn-glycerol (dihexadec-9-enoyl, n-C16:1) [cytosol]. 1,2 diacylglycerol transport via flipping (periplasm to cytoplasm, n-C16:1), no gene assigned.
- 1,2-Diacyl-sn-glycerol (dioctadecanoyl, n-C18:0) [periplasm] -> 1,2-Diacyl-sn-glycerol (dioctadecanoyl, n-C18:0) [cytosol]. 1,2 diacylglycerol transport via flipping (periplasm to cytoplasm, n-C18:0), no gene assigned.
- 1,2-Diacyl-sn-glycerol (dioctadec-11-enoyl, n-C18:1) [periplasm] -> 1,2-Diacyl-sn-glycerol (dioctadec-11-enoyl, n-C18:1) [cytosol]. 1,2 diacylglycerol transport via flipping (periplasm to cytoplasm, n-C18:1), no gene assigned.
- (R)-Propane-1,2-diol [periplasm] <-> (R)-Propane-1,2-diol [cytosol]. (R)-Propane-1,2-diol facilitated transport (periplasm), no gene assigned.
- (S)-Propane-1,2-diol [periplasm] <-> (S)-Propane-1,2-diol [cytosol]. (S)-Propane-1,2-diol facilitated transport (periplasm), no gene assigned.
- 1,4-alpha-D-glucan [periplasm] + ATP [cytosol] + H2O [cytosol] -> 1,4-alpha-D-glucan [cytosol] + ADP [cytosol] + H+ [cytosol] + Phosphate [cytosol]. 1,4-alpha-D-glucan transport via ABC system (periplasm), encoded by NRG857_20160 and NRG857_20155 and NRG857_20150 and NRG857_20170.
- 2,3-diaminopropionate [periplasm] + H+ [periplasm] -> 2,3-diaminopropionate [cytosol] + H+ [cytosol]. 2,3-diaminopropionate transport in via proton symport, no gene assigned.
- 2-dodecanoyl-sn-glycerol 3-phosphate [periplasm] -> 2-dodecanoyl-sn-glycerol 3-phosphate [cytosol]. 2-Acyl-sn-glycero-3-phosphatidate (n-C12:0) transporter via facilitated diffusion (periplasm), encoded by NRG857_14005.
- 2-tetradecanoyl-sn-glycerol 3-phosphate [periplasm] -> 2-tetradecanoyl-sn-glycerol 3-phosphate [cytosol]. 2-Acyl-sn-glycero-3-phosphatidate (n-C14:0) transporter via facilitated diffusion (periplasm), encoded by NRG857_14005.
- 2-tetradec-7-enoyl-sn-glycerol 3-phosphate [periplasm] -> 2-tetradec-7-enoyl-sn-glycerol 3-phosphate [cytosol]. 2-Acyl-sn-glycero-3-phosphatidate (n-C14:1) transporter via facilitated diffusion (periplasm), encoded by NRG857_14005.
- 2-hexadecanoyl-sn-glycerol 3-phosphate [periplasm] -> 2-hexadecanoyl-sn-glycerol 3-phosphate [cytosol]. 2-Acyl-sn-glycero-3-phosphatidate (n-C16:0) transporter via facilitated diffusion (periplasm), encoded by NRG857_14005.
- 2-hexadec-9-enoyl-sn-glycerol 3-phosphate [periplasm] -> 2-hexadec-9-enoyl-sn-glycerol 3-phosphate [cytosol]. 2-Acyl-sn-glycero-3-phosphatidate (n-C16:1) transporter via facilitated diffusion (periplasm), encoded by NRG857_14005.
- 2-octadecanoyl-sn-glycerol 3-phosphate [periplasm] -> 2-octadecanoyl-sn-glycerol 3-phosphate [cytosol]. 2-Acyl-sn-glycero-3-phosphatidate (n-C18:0) transporter via facilitated diffusion (periplasm), encoded by NRG857_14005.
- 2-octadec-11-enoyl-sn-glycerol 3-phosphate [periplasm] -> 2-octadec-11-enoyl-sn-glycerol 3-phosphate [cytosol]. 2-Acyl-sn-glycero-3-phosphatidate (n-C18:1) transporter via facilitated diffusion (periplasm), encoded by NRG857_14005.
- 2-Acyl-sn-glycero-3-phosphoethanolamine (n-C12:0) [periplasm] -> 2-Acyl-sn-glycero-3-phosphoethanolamine (n-C12:0) [cytosol]. 2-Acyl-sn-glycero-3-phosphoethanolamine (n-C12:0) transporter via facilitated diffusion (periplasm), encoded by NRG857_14005.
- 2-Acyl-sn-glycero-3-phosphoethanolamine (n-C14:0) [periplasm] -> 2-Acyl-sn-glycero-3-phosphoethanolamine (n-C14:0) [cytosol]. 2-Acyl-sn-glycero-3-phosphoethanolamine (n-C14:0) transporter via facilitated diffusion (periplasm), encoded by NRG857_14005.
- 2-Acyl-sn-glycero-3-phosphoethanolamine (n-C14:1) [periplasm] -> 2-Acyl-sn-glycero-3-phosphoethanolamine (n-C14:1) [cytosol]. 2-Acyl-sn-glycero-3-phosphoethanolamine (n-C14:1) transporter via facilitated diffusion (periplasm), encoded by NRG857_14005.
- 2-Acyl-sn-glycero-3-phosphoethanolamine (n-C16:0) [periplasm] -> 2-Acyl-sn-glycero-3-phosphoethanolamine (n-C16:0) [cytosol]. 2-Acyl-sn-glycero-3-phosphoethanolamine (n-C16:0) transporter via facilitated diffusion (periplasm), encoded by NRG857_14005.
- 2-Acyl-sn-glycero-3-phosphoethanolamine (n-C16:1) [periplasm] -> 2-Acyl-sn-glycero-3-phosphoethanolamine (n-C16:1) [cytosol]. 2-Acyl-sn-glycero-3-phosphoethanolamine (n-C16:1) transporter via facilitated diffusion (periplasm), encoded by NRG857_14005.
- 2-Acyl-sn-glycero-3-phosphoethanolamine (n-C18:0) [periplasm] -> 2-Acyl-sn-glycero-3-phosphoethanolamine (n-C18:0) [cytosol]. 2-Acyl-sn-glycero-3-phosphoethanolamine (n-C18:0) transporter via facilitated diffusion (periplasm), encoded by NRG857_14005.
- 2-Acyl-sn-glycero-3-phosphoethanolamine (n-C18:1) [periplasm] -> 2-Acyl-sn-glycero-3-phosphoethanolamine (n-C18:1) [cytosol]. 2-Acyl-sn-glycero-3-phosphoethanolamine (n-C18:1) transporter via facilitated diffusion (periplasm), encoded by NRG857_14005.
- 2-Acyl-sn-glycero-3-phosphoglycerol (n-C12:0) [periplasm] -> 2-Acyl-sn-glycero-3-phosphoglycerol (n-C12:0) [cytosol]. 2-Acyl-sn-glycero-3-phosphoglycerol (n-C12:0) transporter via facilitated diffusion (periplasm), encoded by NRG857_14005.
- 2-Acyl-sn-glycero-3-phosphoglycerol (n-C14:0) [periplasm] -> 2-Acyl-sn-glycero-3-phosphoglycerol (n-C14:0) [cytosol]. 2-Acyl-sn-glycero-3-phosphoglycerol (n-C14:0) transporter via facilitated diffusion (periplasm), encoded by NRG857_14005.
- 2-Acyl-sn-glycero-3-phosphoglycerol (n-C14:1) [periplasm] -> 2-Acyl-sn-glycero-3-phosphoglycerol (n-C14:1) [cytosol]. 2-Acyl-sn-glycero-3-phosphoglycerol (n-C14:1) transporter via facilitated diffusion (periplasm), encoded by NRG857_14005.
- 2-Acyl-sn-glycero-3-phosphoglycerol (n-C16:0) [periplasm] -> 2-Acyl-sn-glycero-3-phosphoglycerol (n-C16:0) [cytosol]. 2-Acyl-sn-glycero-3-phosphoglycerol (n-C16:0) transporter via facilitated diffusion (periplasm), encoded by NRG857_14005.
- 2-Acyl-sn-glycero-3-phosphoglycerol (n-C16:1) [periplasm] -> 2-Acyl-sn-glycero-3-phosphoglycerol (n-C16:1) [cytosol]. 2-Acyl-sn-glycero-3-phosphoglycerol (n-C16:1) transporter via facilitated diffusion (periplasm), encoded by NRG857_14005.
- 2-Acyl-sn-glycero-3-phosphoglycerol (n-C18:0) [periplasm] -> 2-Acyl-sn-glycero-3-phosphoglycerol (n-C18:0) [cytosol]. 2-Acyl-sn-glycero-3-phosphoglycerol (n-C18:0) transporter via facilitated diffusion (periplasm), encoded by NRG857_14005.
- 2-Acyl-sn-glycero-3-phosphoglycerol (n-C18:1) [periplasm] -> 2-Acyl-sn-glycero-3-phosphoglycerol (n-C18:1) [cytosol]. 2-Acyl-sn-glycero-3-phosphoglycerol (n-C18:1) transporter via facilitated diffusion (periplasm), encoded by NRG857_14005.
- 3-Hydroxypropanoate [cytosol] + H+ [cytosol] -> 3-Hydroxypropanoate [periplasm] + H+ [periplasm]. 3-hydroxypropionate transport via proton symport (periplasm), no gene assigned.
- 5-Dehydro-D-gluconate [periplasm] + H+ [periplasm] <-> 5-Dehydro-D-gluconate [cytosol] + H+ [cytosol]. 5-Dehydro-D-gluconate transport via proton symport, reversible (periplasm), encoded by NRG857_21690.
- 5-Methylthio-D-ribose [cytosol] + H+ [cytosol] -> 5-Methylthio-D-ribose [periplasm] + H+ [periplasm]. 5-Methylthio-D-ribose transport via proton symport (periplasm), no gene assigned.
- Acetoacetate [periplasm] + H+ [periplasm] <-> Acetoacetate [cytosol] + H+ [cytosol]. acetoacetate transport via proton symport  (periplasm), encoded by NRG857_11280.
- Acetaldehyde [periplasm] <-> Acetaldehyde [cytosol]. acetaldehyde reversible transport (periplasm), spontaneous (no gene).
- N-Acetyl-D-glucosamine [periplasm] + Phosphoenolpyruvate [cytosol] -> N-Acetyl-D-glucosamine 6-phosphate [cytosol] + Pyruvate [cytosol]. N-Acetyl-D-glucosamine transport via PEP:Pyr PTS  (periplasm), encoded by (NRG857_12120 and NRG857_05310 and NRG857_12110 and NRG857_12115) or (NRG857_03020 and NRG857_12110 and NRG857_12115).
- H+ [periplasm] + Pyruvate [periplasm] <-> H+ [cytosol] + Pyruvate [cytosol]. pyruvate reversible transport via proton symport (periplasm), no gene assigned.
- N-Acetyl-D-mannosamine [periplasm] + Phosphoenolpyruvate [cytosol] -> N-Acetyl-D-mannosamine 6-phosphate [cytosol] + Pyruvate [cytosol]. N-acetyl-D-mannosamine transport via PTS  (periplasm), encoded by NRG857_09085 and NRG857_09090 and NRG857_09095 and NRG857_12110 and NRG857_12115.
- N-Acetylmuramate [periplasm] + Phosphoenolpyruvate [cytosol] -> N-acetylmuramate 6-phosphate [cytosol] + Pyruvate [cytosol]. N-acetylmuramate transport via PEP:Pyr PTS (periplasm), encoded by NRG857_12120 and NRG857_12170 and NRG857_12110 and NRG857_12115.
- N-Acetylneuraminate [periplasm] + H+ [periplasm] -> N-Acetylneuraminate [cytosol] + H+ [cytosol]. N-acetylneuraminate proton symport (periplasm), encoded by NRG857_15960.
- O-Acetyl-L-serine [cytosol] -> O-Acetyl-L-serine [periplasm]. O-Acetyl-L-serine export via facilitated transport, encoded by NRG857_12805 or NRG857_07595.
- Acetate [periplasm] + H+ [periplasm] <-> Acetate [cytosol] + H+ [cytosol]. acetate reversible transport via proton symport (periplasm), no gene assigned.
- Acetate [periplasm] + Sodium [periplasm] -> Acetate [cytosol] + Sodium [cytosol]. Na+/Acetate symport (periplasm), encoded by NRG857_20370.
- Adenine [periplasm] + H+ [periplasm] <-> Adenine [cytosol] + H+ [cytosol]. adenine transport via proton symport (reversible) (periplasm), encoded by NRG857_18165 or NRG857_18265.
- Adenosine [periplasm] + H+ [periplasm] -> Adenosine [cytosol] + H+ [cytosol]. adenosine transport in via proton symport (periplasm), encoded by NRG857_14565 or NRG857_12025.
- Adenosylcobalamin [periplasm] + ATP [cytosol] + H2O [cytosol] -> Adenosylcobalamin [cytosol] + ADP [cytosol] + H+ [cytosol] + Phosphate [cytosol]. Adenosylcobalamin transport via ABC system (periplasm), encoded by NRG857_08575 and NRG857_08565 and NRG857_00820.
- 2-Oxoglutarate [periplasm] + H+ [periplasm] <-> 2-Oxoglutarate [cytosol] + H+ [cytosol]. 2-oxoglutarate reversible transport via symport (periplasm), encoded by NRG857_12850.
- D-Alanyl-D-alanine [periplasm] + ATP [cytosol] + H2O [cytosol] -> ADP [cytosol] + D-Alanyl-D-alanine [cytosol] + H+ [cytosol] + Phosphate [cytosol]. D-alanyl-D-alanine (DalaDala) transport via ABC system (periplasm), encoded by NRG857_17620 and NRG857_17610 and NRG857_17605 and NRG857_17600 and NRG857_17595.
- L-Alanine [periplasm] + ATP [cytosol] + H2O [cytosol] -> ADP [cytosol] + L-Alanine [cytosol] + H+ [cytosol] + Phosphate [cytosol]. L-alanine transport via ABC system (periplasm), encoded by NRG857_17125 and NRG857_17130 and NRG857_17140 and NRG857_17155 and NRG857_17135.
- L-Alanine [periplasm] + H+ [periplasm] -> L-Alanine [cytosol] + H+ [cytosol]. L-alanine transport in via proton symport (periplasm), encoded by NRG857_21425.
- L-Alanine [periplasm] + Sodium [periplasm] -> L-Alanine [cytosol] + Sodium [cytosol]. L-alanine transport in via sodium symport (periplasm), encoded by NRG857_00040.
- Allantoin [periplasm] + H+ [periplasm] <-> Allantoin [cytosol] + H+ [cytosol]. allantoin transport in via proton symport (periplasm), encoded by NRG857_02415.
- D-Allose [periplasm] + ATP [cytosol] + H2O [cytosol] -> ADP [cytosol] + D-Allose [cytosol] + H+ [cytosol] + Phosphate [cytosol]. D-allose transport via ABC system (periplasm), encoded by NRG857_20505 and NRG857_20510 and NRG857_20500.
- Aerobactin [periplasm] + ATP [cytosol] + H2O [cytosol] -> ADP [cytosol] + Aerobactin [cytosol] + H+ [cytosol] + Phosphate [cytosol]. aerobactin transport via ABC system (periplasm), encoded by NRG857_00795 and NRG857_00785 and NRG857_00790.
- Arbutin [periplasm] + Phosphoenolpyruvate [cytosol] -> Arbutin 6-phosphate [cytosol] + Pyruvate [cytosol]. arbutin transport via PEP:Pyr PTS (periplasm), encoded by (NRG857_18535 and NRG857_12110 and NRG857_12115) or (NRG857_13285 and NRG857_12110 and NRG857_12115).
- L-Ascorbate [periplasm] + Phosphoenolpyruvate [cytosol] -> L-ascorbate-6-phosphate [cytosol] + Pyruvate [cytosol]. L-ascorbate transport via PEP:Pyr PTS (periplasm), encoded by NRG857_12110 and NRG857_12115 and NRG857_21320 and NRG857_21315 and NRG857_21310.
- L-Asparagine [periplasm] + ATP [cytosol] + H2O [cytosol] -> ADP [cytosol] + L-Asparagine [cytosol] + H+ [cytosol] + Phosphate [cytosol]. L-asparagine transport via ABC system (periplasm), no gene assigned.
- L-Asparagine [periplasm] + H+ [periplasm] <-> L-Asparagine [cytosol] + H+ [cytosol]. L-asparagine reversible transport via proton symport (periplasm), encoded by NRG857_07170.
- L-Aspartate [periplasm] + ATP [cytosol] + H2O [cytosol] -> ADP [cytosol] + L-Aspartate [cytosol] + H+ [cytosol] + Phosphate [cytosol]. L-aspartate transport via ABC system (periplasm) (EC 3.6.3.21), encoded by NRG857_02955 and NRG857_02950 and NRG857_02945 and NRG857_02940.
- L-Aspartate [periplasm] + 2 H+ [periplasm] -> L-Aspartate [cytosol] + 2 H+ [cytosol]. Aspartate transport via proton symport (2 H) (periplasm), encoded by NRG857_17530.
- L-Aspartate [periplasm] + 3 H+ [periplasm] -> L-Aspartate [cytosol] + 3 H+ [cytosol]. L-asparate transport via proton symport (3 H) (periplasm), encoded by NRG857_21050 or NRG857_20680.
- L-Aspartate [periplasm] + H+ [periplasm] -> L-Aspartate [cytosol] + H+ [cytosol]. L-aspartate transport in via proton symport (periplasm), encoded by NRG857_20420.
- beta-Alanine [periplasm] + H+ [periplasm] -> beta-Alanine [cytosol] + H+ [cytosol]. beta-alanine transport in via proton symport (periplasm), encoded by NRG857_21425.
- Biotin [periplasm] + H+ [periplasm] -> Biotin [cytosol] + H+ [cytosol]. Biotin transport via proton symport (periplasm), no gene assigned.
- ATP [cytosol] + butanesulfonate [periplasm] + H2O [cytosol] -> ADP [cytosol] + butanesulfonate [cytosol] + H+ [cytosol] + Phosphate [cytosol]. butanesulfonate transport via ABC system (periplasm), encoded by (NRG857_04280 and NRG857_04265 and NRG857_04270) or (NRG857_01715 and NRG857_01720 and NRG857_01725).
- Butyrate (n-C4:0) [periplasm] + H+ [periplasm] <-> Butyrate (n-C4:0) [cytosol] + H+ [cytosol]. Butyrate transport via proton symport, reversible (periplasm), encoded by NRG857_11280.
- ATP [cytosol] + Cobinamide [periplasm] + H2O [cytosol] -> ADP [cytosol] + Cobinamide [cytosol] + H+ [cytosol] + Phosphate [cytosol]. Cobinamide transport via ABC system (uptake, periplasm) (EC 3.6.3.33), encoded by NRG857_08575 and NRG857_08565 and NRG857_00820.
- ATP [cytosol] + Cob(I)alamin [periplasm] + H2O [cytosol] -> ADP [cytosol] + Cob(I)alamin [cytosol] + H+ [cytosol] + Phosphate [cytosol]. Cob(1)alamin transport via ABC system (periplasm) (EC 3.6.3.33), encoded by NRG857_08575 and NRG857_08565 and NRG857_00820.
- ATP [cytosol] + Cys-Gly [periplasm] + H2O [cytosol] -> ADP [cytosol] + Cys-Gly [cytosol] + H+ [cytosol] + Phosphate [cytosol]. L-Cysteinylglycine (Cys-Gly) transport via ABC system (periplasm), encoded by NRG857_17620 and NRG857_17610 and NRG857_17605 and NRG857_17600 and NRG857_17595.
- ATP [cytosol] + Choline [periplasm] + H2O [cytosol] -> ADP [cytosol] + Choline [cytosol] + H+ [cytosol] + Phosphate [cytosol]. choline transport via ABC system (periplasm), encoded by NRG857_10800 and NRG857_10805 and NRG857_10810 and NRG857_10815.
- Choline [periplasm] + H+ [periplasm] -> Choline [cytosol] + H+ [cytosol]. choline transport via proton symport (periplasm), encoded by NRG857_01540.
- N,N'-diacetylchitobiose [periplasm] + Phosphoenolpyruvate [cytosol] -> diacetylchitobiose-6-phosphate [cytosol] + Pyruvate [cytosol]. chitobiose transport via PEP:Pyr PTS (periplasm), encoded by NRG857_12115.
- CO2 [periplasm] <-> CO2 [cytosol]. CO2 transporter via diffusion (periplasm), spontaneous (no gene).
- ATP [cytosol] + coprogen [periplasm] + H2O [cytosol] -> ADP [cytosol] + coprogen [cytosol] + H+ [cytosol] + Phosphate [cytosol]. coprogen transport via ABC system (periplasm), encoded by NRG857_00795 and NRG857_00785 and NRG857_00790.
- ATP [cytosol] + L-Carnitine [periplasm] + H2O [cytosol] -> ADP [cytosol] + L-Carnitine [cytosol] + H+ [cytosol] + Phosphate [cytosol]. L-carnitine transport via ABC system (periplasm), encoded by NRG857_13115 and NRG857_13120 and NRG857_13125.
- L-Carnitine [periplasm] + H+ [periplasm] <-> L-Carnitine [cytosol] + H+ [cytosol]. L-carnitine outward transport (H+ antiport), encoded by NRG857_20620.
- L-Carnitine [periplasm] + gamma-butyrobetaine [cytosol] -> L-Carnitine [cytosol] + gamma-butyrobetaine [periplasm]. Carnitine/butyrobetaine antiporter (periplasm), encoded by NRG857_00210.
- Cytosine [periplasm] + H+ [periplasm] -> Cytosine [cytosol] + H+ [cytosol]. cytosine transport in via proton symport (periplasm), encoded by NRG857_01645.
- ATP [cytosol] + crotonobetaine [periplasm] + H2O [cytosol] -> ADP [cytosol] + crotonobetaine [cytosol] + H+ [cytosol] + Phosphate [cytosol]. crotonobetaine transport via ABC system (periplasm), encoded by NRG857_13115 and NRG857_13120 and NRG857_13125.
- crotonobetaine [periplasm] + H+ [periplasm] <-> crotonobetaine [cytosol] + H+ [cytosol]. cronobetaine outward transport (H+ antiport), encoded by NRG857_20620.
- ATP [cytosol] + D-Cysteine [periplasm] + H2O [cytosol] -> ADP [cytosol] + D-Cysteine [cytosol] + H+ [cytosol] + Phosphate [cytosol]. D-cysteine uptake via ABC system (periplasm), no gene assigned.
- Cytidine [periplasm] + H+ [periplasm] -> Cytidine [cytosol] + H+ [cytosol]. cytidine transport in via proton symport (periplasm), encoded by NRG857_12025 or NRG857_14565.
- Deoxyadenosine [periplasm] + H+ [periplasm] -> Deoxyadenosine [cytosol] + H+ [cytosol]. deoxyadenosine transport in via proton symport (periplasm), encoded by NRG857_14565 or NRG857_12025.
- D-Alanine [periplasm] + H+ [periplasm] -> D-Alanine [cytosol] + H+ [cytosol]. D-alanine transport in via proton symport (periplasm), encoded by NRG857_21425.
- meso-2,6-Diaminoheptanedioate [periplasm] + ATP [cytosol] + H2O [cytosol] -> meso-2,6-Diaminoheptanedioate [cytosol] + ADP [cytosol] + H+ [cytosol] + Phosphate [cytosol]. M-diaminopimelic acid ABC transport (periplasm), no gene assigned.
- Deoxycytidine [periplasm] + H+ [periplasm] -> Deoxycytidine [cytosol] + H+ [cytosol]. deoxycytidine transport in via proton symport (periplasm), encoded by NRG857_12025 or NRG857_14565.
- 2-Dehydro-3-deoxy-D-gluconate [periplasm] + H+ [periplasm] <-> 2-Dehydro-3-deoxy-D-gluconate [cytosol] + H+ [cytosol]. 2-dehydro-3-deoxy-D-gluconate transport via proton symport, reversible (periplasm), encoded by NRG857_19520.
- Deoxyguanosine [periplasm] + H+ [periplasm] -> Deoxyguanosine [cytosol] + H+ [cytosol]. deoxyguanosine transport in via proton symport (periplasm), encoded by NRG857_14565.
- Dihydroxyacetone [periplasm] <-> Dihydroxyacetone [cytosol]. Dihydroxyacetone transport via facilitated diffusion (periplasm), no gene assigned.
- Deoxyinosine [periplasm] + H+ [periplasm] -> Deoxyinosine [cytosol] + H+ [cytosol]. deoxyinosine transport in via proton symport (periplasm), encoded by NRG857_14565.
- Dimethyl sulfoxide [periplasm] <-> Dimethyl sulfoxide [cytosol]. Dimethyl sulfoxide transport via diffusion (periplasm), spontaneous (no gene).
- H+ [periplasm] + D-Serine [periplasm] -> H+ [cytosol] + D-Serine [cytosol]. D-serine transport in via proton symport (periplasm), encoded by NRG857_21425.
- Deoxyuridine [periplasm] + H+ [periplasm] -> Deoxyuridine [cytosol] + H+ [cytosol]. deoxyuridine transport in via proton symport (periplasm), encoded by NRG857_14565 or NRG857_12025.
- Ethanolamine [periplasm] + H+ [periplasm] -> Ethanolamine [cytosol] + H+ [cytosol]. ethanolamine transport in via proton symport, no gene assigned.
- ATP [cytosol] + ethanesulfonate [periplasm] + H2O [cytosol] -> ADP [cytosol] + ethanesulfonate [cytosol] + H+ [cytosol] + Phosphate [cytosol]. ethanesulfonate transport via ABC system (periplasm), encoded by NRG857_04280 and NRG857_04265 and NRG857_04270.
- Ethanol [periplasm] <-> Ethanol [cytosol]. ethanol reversible transport via diffusion (periplasm), spontaneous (no gene).
- D-Fructose 6-phosphate [periplasm] + 2 Phosphate [cytosol] -> D-Fructose 6-phosphate [cytosol] + 2 Phosphate [periplasm]. Fructose-6-phosphate transport via phosphate antiport (periplasm), encoded by NRG857_18275.
- Formaldehyde [periplasm] <-> Formaldehyde [cytosol]. formaldehyde transport via diffusion (periplasm), spontaneous (no gene).
- Enterochelin [cytosol] + H+ [periplasm] -> Enterochelin [periplasm] + H+ [cytosol]. enterochelin transport (secretion), encoded by NRG857_02680.
- D-Fructose [periplasm] + Phosphoenolpyruvate [cytosol] -> D-Fructose 6-phosphate [cytosol] + Pyruvate [cytosol]. Fructose transport via PEP:Pyr PTS (f6p generating) (periplasm), encoded by NRG857_09085 and NRG857_09090 and NRG857_09095 and NRG857_12110 and NRG857_12115.
- D-Fructose [periplasm] + Phosphoenolpyruvate [cytosol] -> D-Fructose 1-phosphate [cytosol] + Pyruvate [cytosol]. D-fructose transport via PEP:Pyr PTS (periplasm), encoded by NRG857_11000 and NRG857_11010 and NRG857_12110 and NRG857_12115.
- L-Fucose [periplasm] + H+ [periplasm] <-> L-Fucose [cytosol] + H+ [cytosol]. L-fucose transport via proton symport (periplasm), encoded by NRG857_13720.
- Fumarate [periplasm] + 2 H+ [periplasm] -> Fumarate [cytosol] + 2 H+ [cytosol]. Fumarate transport via proton symport (2 H) (periplasm), encoded by NRG857_17530.
- Fumarate [periplasm] + 3 H+ [periplasm] -> Fumarate [cytosol] + 3 H+ [cytosol]. Fumarate transport via proton symport (3 H) (periplasm), encoded by NRG857_21050 or NRG857_20680 or NRG857_02825.
- ATP [cytosol] + sn-Glycero-3-phosphocholine [periplasm] + H2O [cytosol] -> ADP [cytosol] + sn-Glycero-3-phosphocholine [cytosol] + H+ [cytosol] + Phosphate [cytosol]. sn-glycerol-3-phosphocholine transport via ABC system (periplasm), encoded by NRG857_17115 and NRG857_17120 and NRG857_17105 and NRG857_17110.
- ATP [cytosol] + sn-Glycero-3-phosphoethanolamine [periplasm] + H2O [cytosol] -> ADP [cytosol] + sn-Glycero-3-phosphoethanolamine [cytosol] + H+ [cytosol] + Phosphate [cytosol]. sn-glycerol-3-phosphoethanolamine transport via ABC system (periplasm), encoded by NRG857_17115 and NRG857_17120 and NRG857_17105 and NRG857_17110.
- ATP [cytosol] + Glycerophosphoglycerol [periplasm] + H2O [cytosol] -> ADP [cytosol] + Glycerophosphoglycerol [cytosol] + H+ [cytosol] + Phosphate [cytosol]. sn-glycerol-3-phosphoglycerol transport via ABC system (periplasm), encoded by NRG857_17115 and NRG857_17120 and NRG857_17105 and NRG857_17110.
- ATP [cytosol] + sn-Glycero-3-phospho-1-inositol [periplasm] + H2O [cytosol] -> ADP [cytosol] + sn-Glycero-3-phospho-1-inositol [cytosol] + H+ [cytosol] + Phosphate [cytosol]. sn-glycerol-3-phosphoethanolamine transport via ABC system (periplasm), encoded by NRG857_17115 and NRG857_17120 and NRG857_17105 and NRG857_17110.
- ATP [cytosol] + Glycerophosphoserine [periplasm] + H2O [cytosol] -> ADP [cytosol] + Glycerophosphoserine [cytosol] + H+ [cytosol] + Phosphate [cytosol]. sn-glycerol-3-phosphoserine transport via ABC system (periplasm), encoded by NRG857_17115 and NRG857_17120 and NRG857_17105 and NRG857_17110.
- D-Glucose 6-phosphate [periplasm] + 2 Phosphate [cytosol] -> D-Glucose 6-phosphate [cytosol] + 2 Phosphate [periplasm]. Glucose-6-phosphate transport via phosphate antiport (periplasm), encoded by NRG857_18275.
- D-Galactonate [periplasm] + H+ [periplasm] -> D-Galactonate [cytosol] + H+ [cytosol]. D-galactonate transport via proton symport (periplasm), encoded by NRG857_18385.
- D-Galactarate [periplasm] + H+ [periplasm] <-> D-Galactarate [cytosol] + H+ [cytosol]. D-galactarte transport via proton symport, reversible (periplasm), encoded by NRG857_13655 or NRG857_15530.
- Galactitol [periplasm] + Phosphoenolpyruvate [cytosol] -> Galactitol 1-phosphate [cytosol] + Pyruvate [cytosol]. Galactitol transport via PEP:Pyr PTS (periplasm), encoded by NRG857_10630 and NRG857_10625 and NRG857_10620 and NRG857_12110 and NRG857_12115.
- D-Galacturonate [periplasm] + H+ [periplasm] <-> D-Galacturonate [cytosol] + H+ [cytosol]. D-galacturonate transport via proton symport, reversible (periplasm), encoded by NRG857_15395.
- ATP [cytosol] + D-Galactose [periplasm] + H2O [cytosol] -> ADP [cytosol] + D-Galactose [cytosol] + H+ [cytosol] + Phosphate [cytosol]. D-galactose transport via ABC system (periplasm) (EC 3.6.3.17), encoded by (NRG857_10915 and NRG857_10920 and NRG857_10910) or (NRG857_21520 and NRG857_21505 and NRG857_21510 and NRG857_21515).
- D-Galactose [periplasm] + H+ [periplasm] -> D-Galactose [cytosol] + H+ [cytosol]. D-galactose transport in via proton symport (periplasm), encoded by NRG857_14455.
- D-Glucosamine 6-phosphate [periplasm] + 2 Phosphate [cytosol] -> D-Glucosamine 6-phosphate [cytosol] + 2 Phosphate [periplasm]. D-Glucosamine 6-phosphate transport via phosphate antiport (periplasm), encoded by NRG857_18275.
- D-Glucosamine [periplasm] + Phosphoenolpyruvate [cytosol] -> D-Glucosamine 6-phosphate [cytosol] + Pyruvate [cytosol]. D-glucosamine transport via PEP:Pyr PTS (periplasm), encoded by NRG857_09085 and NRG857_09090 and NRG857_09095 and NRG857_12110 and NRG857_12115.
- D-Gluconate [periplasm] + H+ [periplasm] <-> D-Gluconate [cytosol] + H+ [cytosol]. D-gluconate transport via proton symport, reversible (periplasm), encoded by NRG857_17045 or NRG857_16905 or NRG857_21690.
- D-Glucarate [periplasm] + H+ [periplasm] <-> D-Glucarate [cytosol] + H+ [cytosol]. D-glucarate transport via proton symport, reversible (periplasm), encoded by NRG857_15530 or NRG857_13655.
- D-Glucuronate [periplasm] + H+ [periplasm] <-> D-Glucuronate [cytosol] + H+ [cytosol]. D-glucuronate transport via proton symport, reversible (periplasm), encoded by NRG857_19520 or NRG857_15395.
- ATP [cytosol] + D-Glucose [periplasm] + H2O [cytosol] -> ADP [cytosol] + D-Glucose [cytosol] + H+ [cytosol] + Phosphate [cytosol]. D-glucose transport via ABC system (periplasm) (EC 3.6.3.17), encoded by NRG857_10915 and NRG857_10920 and NRG857_10910.
- D-Glucose [periplasm] + Phosphoenolpyruvate [cytosol] -> D-Glucose 6-phosphate [cytosol] + Pyruvate [cytosol]. D-glucose transport via PEP:Pyr PTS (periplasm), encoded by (NRG857_12120 and NRG857_08120 and NRG857_12110 and NRG857_12115) or (NRG857_12120 and NRG857_05310 and NRG857_12110 and NRG857_12115) or (NRG857_09085 and NRG857_09090 and NRG857_09095 and NRG857_12110 and NRG857_12115).
- D-Glucose [periplasm] + H+ [periplasm] -> D-Glucose [cytosol] + H+ [cytosol]. D-glucose transport in via proton symport (periplasm), encoded by NRG857_14455.
- ATP [cytosol] + L-Glutamine [periplasm] + H2O [cytosol] -> ADP [cytosol] + L-Glutamine [cytosol] + H+ [cytosol] + Phosphate [cytosol]. L-glutamine transport via ABC system (periplasm) (EC 3.6.3.21), encoded by NRG857_03635 and NRG857_03630 and NRG857_03625.
- ATP [cytosol] + L-Glutamate [periplasm] + H2O [cytosol] -> ADP [cytosol] + L-Glutamate [cytosol] + H+ [cytosol] + Phosphate [cytosol]. L-glutamate transport via ABC system (periplasm) (EC 3.6.3.21), encoded by NRG857_02955 and NRG857_02950 and NRG857_02945 and NRG857_02940.
- 4-Aminobutanoate [cytosol] + L-Glutamate [periplasm] <-> 4-Aminobutanoate [periplasm] + L-Glutamate [cytosol]. 4-aminobutyrate/glutamate antiport (periplasm), encoded by NRG857_07370.
- 4-Aminobutanoate [periplasm] + H+ [periplasm] -> 4-Aminobutanoate [cytosol] + H+ [cytosol]. 4-aminobutyrate transport in via proton symport (periplasm), encoded by NRG857_13035.
- L-Glutamate [periplasm] + H+ [periplasm] <-> L-Glutamate [cytosol] + H+ [cytosol]. L-glutamate transport via proton symport, reversible (periplasm), encoded by NRG857_20420.
- L-Glutamate [periplasm] + Sodium [periplasm] -> L-Glutamate [cytosol] + Sodium [cytosol]. Na+/glutamate symport (periplasm), encoded by NRG857_18160.
- D-Glyceraldehyde [periplasm] <-> D-Glyceraldehyde [cytosol]. Glyceraldehyde facilitated diffusion (periplasm), encoded by NRG857_19605.
- ATP [cytosol] + Glycine betaine [periplasm] + H2O [cytosol] -> ADP [cytosol] + Glycine betaine [cytosol] + H+ [cytosol] + Phosphate [cytosol]. Glycine betaine transport via ABC system (periplasm), encoded by NRG857_10800 and NRG857_10805 and NRG857_10810 and NRG857_10815.
- Glycine betaine [periplasm] + H+ [periplasm] -> Glycine betaine [cytosol] + H+ [cytosol]. Glycine betaine transport via proton symport (periplasm), encoded by NRG857_20620.
- ATP [cytosol] + Glycerol 2-phosphate [periplasm] + H2O [cytosol] -> ADP [cytosol] + Glycerol 2-phosphate [cytosol] + H+ [cytosol] + Phosphate [cytosol]. sn-Glycerol 2-phosphate transport via ABC system (periplasm), encoded by NRG857_17115 and NRG857_17120 and NRG857_17105 and NRG857_17110.
- ATP [cytosol] + Glycerol 3-phosphate [periplasm] + H2O [cytosol] -> ADP [cytosol] + Glycerol 3-phosphate [cytosol] + H+ [cytosol] + Phosphate [cytosol]. sn-Glycerol 3-phosphate transport via ABC system (periplasm) (EC 3.6.3.20), encoded by NRG857_17115 and NRG857_17120 and NRG857_17105 and NRG857_17110.
- Glycerol 3-phosphate [periplasm] + Phosphate [cytosol] -> Glycerol 3-phosphate [cytosol] + Phosphate [periplasm]. Glycerol-3-phosphate : phosphate antiporter (periplasm), encoded by NRG857_11355.
- (R)-Glycerate [periplasm] + H+ [periplasm] <-> (R)-Glycerate [cytosol] + H+ [cytosol]. D-glycerate transport via proton symport, reversible (periplasm), encoded by NRG857_13655 or NRG857_15530.
- Glycolate [periplasm] + H+ [periplasm] <-> Glycolate [cytosol] + H+ [cytosol]. glycolate transport via proton symport, reversible (periplasm), encoded by NRG857_14725.
- Glycolate [periplasm] + Sodium [periplasm] -> Glycolate [cytosol] + Sodium [cytosol]. glycolate transport via sodium symport (periplasm), encoded by NRG857_20370.
- Glycerol [cytosol] <-> Glycerol [periplasm]. glycerol transport via channel (periplasm), encoded by NRG857_19605 (can also be spontaneous).
- Glycine [periplasm] + H+ [periplasm] -> Glycine [cytosol] + H+ [cytosol]. glycine transport in via proton symport (periplasm), encoded by NRG857_21425.
- Glycine [periplasm] + Sodium [periplasm] -> Glycine [cytosol] + Sodium [cytosol]. glycine transport in via sodium symport (periplasm), encoded by NRG857_00040.
- Guanosine [periplasm] + H+ [periplasm] -> Guanosine [cytosol] + H+ [cytosol]. guanosine transport in via proton symport (periplasm), encoded by NRG857_14565.
- Guanine [periplasm] + H+ [periplasm] -> Guanine [cytosol] + H+ [cytosol]. guanine transport in via proton symport (periplasm), encoded by NRG857_18165.
- Guanine [periplasm] <-> Guanine [cytosol]. Guanine transport via diffusion (periplasm), no gene assigned.
- H2O [periplasm] <-> H2O [cytosol]. H2O transport via diffusion (periplasm), encoded by NRG857_03955 (can also be spontaneous).
- Hydrogen sulfide [cytosol] -> Hydrogen sulfide [periplasm]. h2s transport (periplasm), spontaneous (no gene).
- H2 [periplasm] <-> H2 [cytosol]. hydrogen transport diffusion (periplasm), spontaneous (no gene).
- H+ [periplasm] + Hexanoate (n-C6:0) [periplasm] <-> H+ [cytosol] + Hexanoate (n-C6:0) [cytosol]. hexanoate transport via proton symport, reversible (periplasm), encoded by NRG857_11280.
- ATP [cytosol] + H2O [cytosol] + L-Histidine [periplasm] -> ADP [cytosol] + H+ [cytosol] + L-Histidine [cytosol] + Phosphate [cytosol]. L-histidine transport via ABC system (periplasm) (EC 3.6.3.21), encoded by NRG857_11695 and NRG857_11685 and NRG857_11680 and NRG857_11690.
- H+ [periplasm] + L-Histidine [periplasm] <-> H+ [cytosol] + L-Histidine [cytosol]. L-histidine reversible transport via proton symport (periplasm), encoded by NRG857_00560.
- H+ [periplasm] + L-Homoserine [cytosol] -> H+ [cytosol] + L-Homoserine [periplasm]. L-homoserineserine efflux via proton symport, encoded by NRG857_03645 or NRG857_18980.
- Hypoxanthine [periplasm] <-> Hypoxanthine [cytosol]. Hypoxanthine transport (periplasm), no gene assigned.
- H+ [periplasm] + L-Idonate [periplasm] <-> H+ [cytosol] + L-Idonate [cytosol]. L-idonate transport via proton symport, reversible (periplasm) (EC 3.6.3), encoded by NRG857_21690.
- ATP [cytosol] + H2O [cytosol] + L-Isoleucine [periplasm] -> ADP [cytosol] + H+ [cytosol] + L-Isoleucine [cytosol] + Phosphate [cytosol]. L-isoleucine transport via ABC system (periplasm), encoded by NRG857_17125 and NRG857_17130 and NRG857_17140 and NRG857_17155 and NRG857_17135.
- H+ [periplasm] + L-Isoleucine [periplasm] <-> H+ [cytosol] + L-Isoleucine [cytosol]. L-isoleucine reversible transport via proton symport (periplasm), encoded by NRG857_01880.
- myo-Inositol [periplasm] + Sodium [periplasm] -> myo-Inositol [cytosol] + Sodium [cytosol]. Na+/myo-inositol symporter (periplasm), encoded by NRG857_18340.
- H+ [periplasm] + Inosine [periplasm] -> H+ [cytosol] + Inosine [cytosol]. inosine transport in via proton symport (periplasm), encoded by NRG857_14565.
- ATP [cytosol] + H2O [cytosol] + Isethionic acid [periplasm] -> ADP [cytosol] + H+ [cytosol] + Isethionic acid [cytosol] + Phosphate [cytosol]. isethionate transport via ABC system (periplasm), encoded by (NRG857_01715 and NRG857_01720 and NRG857_01725) or (NRG857_04280 and NRG857_04265 and NRG857_04270).
- ATP [cytosol] + H2O [cytosol] + KDO(2)-lipid IV(A) [cytosol] -> ADP [cytosol] + H+ [cytosol] + KDO(2)-lipid IV(A) [periplasm] + Phosphate [cytosol]. KDO(2)-lipid IV A transport via ABC system (periplasm), encoded by NRG857_04165.
- L-alanine-D-glutamate [periplasm] + H+ [periplasm] -> L-alanine-D-glutamate [cytosol] + H+ [cytosol]. L-alanyl-D-glutamate transport in via proton symport (periplasm), encoded by NRG857_08190 or NRG857_17345 or NRG857_20720 or NRG857_03165.
- L-alanine-L-glutamate [periplasm] + H+ [periplasm] -> L-alanine-L-glutamate [cytosol] + H+ [cytosol]. L-alanyl-L-glutamate transport in via proton symport (periplasm), encoded by NRG857_08190 or NRG857_17345 or NRG857_20720 or NRG857_03165.
- ATP [cytosol] + H2O [cytosol] + L-Leucine [periplasm] -> ADP [cytosol] + H+ [cytosol] + L-Leucine [cytosol] + Phosphate [cytosol]. L-leucine transport via ABC system (periplasm), encoded by (NRG857_17125 and NRG857_17130 and NRG857_17140 and NRG857_17155 and NRG857_17135) or (NRG857_17125 and NRG857_17130 and NRG857_17140 and NRG857_17145 and NRG857_17135).
- H+ [periplasm] + L-Leucine [periplasm] <-> H+ [cytosol] + L-Leucine [cytosol]. L-leucine reversible transport via proton symport (periplasm), encoded by NRG857_01880.
- H+ [periplasm] + Lipoate [periplasm] -> H+ [cytosol] + Lipoate [cytosol]. Lipoate transport via proton symport (periplasm), no gene assigned.
- H+ [periplasm] + L-Lyxose [periplasm] -> H+ [cytosol] + L-Lyxose [cytosol]. L-Lyxose transport via proton symport (periplasm), encoded by NRG857_19505.

Subsystem: Transport, Inner Membrane